One subsystem of AGORA 1.03 Barnesiella intestinihominis YIT 11860, a genome-scale metabolic model of Barnesiella intestinihominis YIT 11860: 5 reactions and 9 genes.

- acetoacetate + ATP + Coenzyme A => Acetoacetyl-CoA + AMP + Diphosphate in the cytosol. Acetoacetyl Coenzyme A:Acetate Coa-Transferase (EC 6.2.1.16), encoded by (g.27473.CDS.1729 or g.27473.CDS.2644 or g.27473.CDS.738 or g.27473.CDS.2053) and unknown gene.
- Succinyl-CoA <=> (R)-methylmalonyl-CoA(5-) in the cytosol. Methylmalonyl-CoA mutase, encoded by g.27473.CDS.1878 or g.27473.CDS.1605.
- (R)-methylmalonyl-CoA(5-) <=> (S)-methylmalonyl-CoA(5-) in the cytosol. methylmalonyl-CoA epimerase (EC 5.1.99.1), encoded by g.27473.CDS.353.
- hydrogenphosphate + Propanoyl-CoA => Coenzyme A + Propanoyl phosphate in the cytosol. Phosphate acetyltransferase (EC 2.3.1.222, 2.3.1.8), encoded by g.27473.CDS.2368.
- ADP + Propanoyl phosphate <=> ATP + propionate in the cytosol. Propionate kinase (EC 2.7.2.15), encoded by g.27473.CDS.2065.

Genes: g.27473.CDS.1729, g.27473.CDS.2644, g.27473.CDS.738, g.27473.CDS.2053, g.27473.CDS.353, g.27473.CDS.1878, g.27473.CDS.1605, g.27473.CDS.2065, g.27473.CDS.2368

Subsystem: Propanoate metabolism